One subsystem of 525897.5 (emmamglass/ProbioticsAndWomensHealth), a genome-scale metabolic model of Desulfomicrobium baculatum DSM 4028: 3 reactions and 2 genes.
The model file names no subsystems; reactions are grouped by the subsystem or pathway that their identifiers have in BiGG, VMH, KEGG or MetaCyc, so a group may be only a fragment of its pathway.
Identifiers like dba:Dbac_1232 are KEGG genes, often of other species, which seem to stand in for this genome's matching genes.

1. phenylacrylic acid decarboxylase, EC 4.1.1.-
   4-Coumarate + H+ => 4-Vinylphenol + CO2  (cytosol)
   Genes: dba:Dbac_1232

2. rxn02415, EC 4.1.1.-
   Caffeate + H+ => 3,4-Dihydroxystyrene + CO2  (cytosol)
   Genes: dba:Dbac_1232

3. S-Adenosyl-L-Methionine:Caffeoyl-Coa 3-O-Methyltransferase, EC 2.1.1.104
   5-Hydroxyferuloyl-CoA + S-Adenosyl-L-methionine <=> Sinapoyl-CoA + S-Adenosyl-homocysteine + H+  (cytosol)
   Genes: rrs:RoseRS_2619

Subsystem: Phenylpropanoid biosynthesis